One subsystem of Serinicoccus-marinus (paromita98/RECONSTRUCTION-OF-GENOME-SCALE-METABOLIC-MODEL), a genome-scale metabolic model of Serinicoccus marinus: 3 reactions and 3 genes.

1. malonyl-CoA carboxy-lyase (acetyl-CoA-forming), EC 4.1.1.9
   H+ + Malonyl-CoA => CO2 + Acetyl-CoA  (cytosol)
   Genes: NZ_CP043808_1_1949270_1950496
   KEGG R00233; MetaNetX MNXR101412

2. Methylmalonyl-CoA carboxy-lyase, EC 4.1.1.9
   Methylmalonyl-CoA => CO2 + Propionyl-CoA  (cytosol)
   Genes: NZ_CP043808_1_1949270_1950496
   KEGG R05373; MetaNetX MNXR109524

3. methylmalonyl-CoA carboxy-lyase, EC 4.1.1.9
   H+ + L-methylmalonyl-CoA => CO2 + Propionyl-CoA  (cytosol)
   Genes: NZ_CP043808_1_1949270_1950496 or NZ_CP043808_1_2273095_2271815 or NZ_CP043808_1_865938_864358

Genes: NZ_CP043808_1_1949270_1950496, NZ_CP043808_1_2273095_2271815, NZ_CP043808_1_865938_864358

Subsystem: tetracenomycin C biosynthesis